modelSCE_PHO (edkerk/pcSecYeastSpecies): Transport (part 8 of 40)
Organism: Saccharomyces cerevisiae S288C
9745 reactions and 290 genes.
The model file names no subsystems; reactions are grouped by the subsystem or pathway that their identifiers have in BiGG, VMH, KEGG or MetaCyc, so a group may be only a fragment of its pathway.

1411. 3AMP transport via diffusion (extracellular to periplasm)
   3'-AMP [extracellular] <-> 3'-AMP [cytoplasm]

1412. Palatinose transport in via proton symport
   H+ [extracellular] + 6-O-alpha-D-glucopyranosyl-D-fructofuranose [extracellular] <-> H+ [cytoplasm] + 6-O-alpha-D-glucopyranosyl-D-fructofuranose [cytoplasm]

1413. Acetylcysteine transport via proton symport
   H+ [extracellular] + N-acetyl-L-cysteine [extracellular] <-> H+ [cytoplasm] + N-acetyl-L-cysteine [cytoplasm]

1414. etrathionate transport via diffusion
   tetrathionate [extracellular] <-> tetrathionate [cytoplasm]

1415. 5-Dehydro-D-gluconate transport via proton symport
   H+ [extracellular] + 5-dehydro-D-gluconate [extracellular] <-> H+ [cytoplasm] + 5-dehydro-D-gluconate [cytoplasm]

1416. 2',3'-Cyclic CMP transport in via proton symport
   H+ [extracellular] + 2',3'-cyclic CMP [extracellular] <-> H+ [cytoplasm] + 2',3'-cyclic CMP [cytoplasm]

1417. Methanol diffusion
   methanol [cytoplasm] -> methanol [extracellular]

1418. alpha-Methyl-D-glucoside transport via proton symport
   H+ [extracellular] + methyl alpha-D-glucopyranoside [extracellular] <-> H+ [cytoplasm] + methyl alpha-D-glucopyranoside [cytoplasm]

1419. glycerol 1-phosphate transport
   glycerol 1-phosphate [extracellular] <-> glycerol 1-phosphate [cytoplasm]

1420. D-O-Phosphoserine transport in/out via proton symport
   H+ [extracellular] + O-phosphonatooxy-D-serine(2-) [extracellular] <-> H+ [cytoplasm] + O-phosphonatooxy-D-serine(2-) [cytoplasm]

1421. L-Cysteate transport via proton symport
   H+ [extracellular] + L-cysteate [extracellular] <-> H+ [cytoplasm] + L-cysteate [cytoplasm]

1422. 2-Hydroxyethanesulfonate transport via proton symport
   H+ [extracellular] + 2-hydroxyethane-1-sulfonate [extracellular] <-> H+ [cytoplasm] + 2-hydroxyethane-1-sulfonate [cytoplasm]

1423. 3-Oxalomalate transport via proton symport
   H+ [extracellular] + 3-oxalomalate(3-) [extracellular] <-> H+ [cytoplasm] + 3-oxalomalate(3-) [cytoplasm]

1424. N-Acetylmethionine transport via proton symport
   H+ [extracellular] + N(alpha)-acetyl-L-methionine [extracellular] <-> H+ [cytoplasm] + N(alpha)-acetyl-L-methionine [cytoplasm]

1425. Phosphotyrosine transport via proton symport
   H+ [extracellular] + O(4)-phospho-L-tyrosine [extracellular] <-> H+ [cytoplasm] + O(4)-phospho-L-tyrosine [cytoplasm]

1426. thymidine 3-monophosphate transport
   thymidine 3'-monophosphate [extracellular] <-> thymidine 3'-monophosphate [cytoplasm]

1427. thymidine 5-monophosphate transport
   thymidine 5'-monophosphate [extracellular] <-> thymidine 5'-monophosphate [cytoplasm]

1428. 23cGMP transport via diffusion (extracellular to periplasm)
   2',3'-cyclic GMP [extracellular] <-> 2',3'-cyclic GMP [cytoplasm]

1429. D-Glycerate 2-phosphate transport in/out via proton symport
   H+ [extracellular] + 2-phospho-D-glyceric acid [extracellular] <-> H+ [cytoplasm] + 2-phospho-D-glyceric acid [cytoplasm]

1430. 3-Phospho-D-glycerate transport in/out via proton symport
   H+ [extracellular] + 3-phosphonato-D-glycerate(3-) [extracellular] <-> H+ [cytoplasm] + 3-phosphonato-D-glycerate(3-) [cytoplasm]

1431. D-glucose 1-phosphate transport via diffusion
   D-glucose 1-phosphate [extracellular] <-> D-glucose 1-phosphate [cytoplasm]

1432. carbamoyl phosphate nuclear transport via diffusion
   carbamoyl phosphate [extracellular] <-> carbamoyl phosphate [cytoplasm]

1433. O-Phospho-L-serine transport in via proton symport
   H+ [extracellular] + 3-phospho-serine [extracellular] <-> H+ [cytoplasm] + 3-phospho-serine [cytoplasm]

1434. GMP transport via proton symport
   H+ [extracellular] + GMP [extracellular] <-> H+ [cytoplasm] + GMP [cytoplasm]

1435. myo-inositol phosphate transport via diffusion (extracellular to periplasm)
   myo-inositol hexakisphosphate [extracellular] <-> myo-inositol hexakisphosphate [cytoplasm]

1436. inositol hexakisphosphate transport
   myo-inositol hexakisphosphate [cytoplasm] <-> myo-inositol hexakisphosphate [nucleus]

1437. D-glucose 6-phosphate transport
   D-glucose 6-phosphate [extracellular] <-> D-glucose 6-phosphate [cytoplasm]

1438. UMP transport
   UMP [extracellular] <-> UMP [cytoplasm]

1439. UMP transport
   UMP [cytoplasm] <-> UMP [nucleus]

1440. UMP transport
   UMP [cytoplasm] <-> UMP [Golgi]

1441. UMP transport
   UMP [cytoplasm] <-> UMP [endoplasmic reticulum]

1442. UMP transporting into mitochondrion
   UMP [cytoplasm] -> UMP [mitochondrion]

1443. UTP transport
   H+ [cytoplasm] + UTP [cytoplasm] + FMN [mitochondrion] + UMP [mitochondrion] -> H+ [mitochondrion] + UMP [cytoplasm] + FMN [cytoplasm] + UTP [mitochondrion]
   Genes: RIM2

1444. UTP/UMP antiport
   2 H+ [cytoplasm] + UTP [cytoplasm] + UMP [mitochondrion] -> 2 H+ [mitochondrion] + UMP [cytoplasm] + UTP [mitochondrion]
   Genes: RIM2

1445. Mannose 6-phosphate transport via diffusion (extracellular to periplasm)
   D-mannose 6-phosphate [extracellular] <-> D-mannose 6-phosphate [cytoplasm]

1446. D-mannose 6-phosphate transport
   D-mannose 6-phosphate [cytoplasm] <-> D-mannose 6-phosphate [vacuole]

1447. 6-Phospho-D-gluconate transport in/out via proton symport
   H+ [extracellular] + 6-phospho-D-gluconate [extracellular] <-> H+ [cytoplasm] + 6-phospho-D-gluconate [cytoplasm]

1448. MAN1P transport in/out via proton symport
   H+ [extracellular] + D-mannose 1-phosphate [extracellular] <-> H+ [cytoplasm] + D-mannose 1-phosphate [cytoplasm]

1449. Pyrophosphate transport in via proton symport
   2 H+ [extracellular] + diphosphate [extracellular] <-> 2 H+ [cytoplasm] + diphosphate [cytoplasm]

1450. Choline phosphate intracellular transport
   choline phosphate [extracellular] <-> choline phosphate [cytoplasm]

1451. AMP transport in/out via proton symport
   H+ [extracellular] + AMP [extracellular] <-> H+ [cytoplasm] + AMP [cytoplasm]

1452. 23cAMP transport via diffusion (extracellular to periplasm)
   2',3'-cyclic AMP [extracellular] <-> 2',3'-cyclic AMP [cytoplasm]

1453. Adenosine- 2'-Monophosphate transport in via proton symport
   H+ [extracellular] + adenosine 2'-phosphate [extracellular] <-> H+ [cytoplasm] + adenosine 2'-phosphate [cytoplasm]

1454. CMP transport in/out via proton symport
   H+ [extracellular] + CMP [extracellular] <-> H+ [cytoplasm] + CMP [cytoplasm]

1455. D-glucosamine transport via diffusion (extracellular to periplasm)
   D-Glucosamine [extracellular] <-> D-Glucosamine [cytoplasm]

1456. Dihydroxyacetone transport via facilitated diffusion
   glycerone [extracellular] <-> glycerone [cytoplasm]

1457. N-acetyl-L-glutamate transport
   N-acetyl-L-glutamate [extracellular] <-> N-acetyl-L-glutamate [cytoplasm]

1458. N-acetyl-L-glutamate transport
   N-acetyl-L-glutamate [cytoplasm] <-> N-acetyl-L-glutamate [mitochondrion]

1459. Lipoamide transport via proton symport
   H+ [extracellular] + lipoamide [extracellular] <-> H+ [cytoplasm] + lipoamide [cytoplasm]

1460. L-methionine S-oxide transport via diffusion (extracellular)
   L-Methionine S-oxide [extracellular] <-> L-Methionine S-oxide [cytoplasm]

1461. Cysteamine transport via proton antiport
   H+ [extracellular] + cysteamine [extracellular] <-> H+ [cytoplasm] + cysteamine [cytoplasm]

1462. 3-(4-hydroxyphenyl)pyruvate transport
   H+ [cytoplasm] + 3-(4-hydroxyphenyl)pyruvate [cytoplasm] <-> H+ [peroxisome] + 3-(4-hydroxyphenyl)pyruvate [peroxisome]

1463. ADP-ribose transport
   ADP-ribose [cytoplasm] <-> ADP-ribose [nucleus]

1464. farnesyl diphosphate transport
   farnesyl diphosphate [cytoplasm] <-> farnesyl diphosphate [lipid particle]

1465. phosphate transport
   phosphate [cytoplasm] <-> phosphate [Golgi]

1466. propionyl-CoA transport
   H2O [cytoplasm] + ATP [cytoplasm] + propionyl-CoA [cytoplasm] -> H+ [mitochondrion] + phosphate [mitochondrion] + propionyl-CoA [mitochondrion] + ADP [mitochondrion]

1467. UDP transport
   UDP [cytoplasm] <-> UDP [Golgi]

1468. UDP transport
   UDP [cytoplasm] <-> UDP [nucleus]

1469. TRX1 disulphide transport
   TRX1 disulphide [cytoplasm] <-> TRX1 disulphide [nucleus]

1470. (R)-acetoin transport
   (R)-acetoin [cytoplasm] + H+ [cytoplasm] <-> H+ [nucleus] + (R)-acetoin [nucleus]

1471. Probable diacetyl reductase [(R)-acetoin forming] 2 (EC 1.1.1.303)
   NAD [nucleus] + (R)-acetoin [nucleus] -> H+ [cytoplasm] + diacetyl [nucleus] + NADH [nucleus]
   Genes: BDH2

1472. Probable diacetyl reductase [(R)-acetoin forming] 2 (EC 1.1.1.303)
   H+ [cytoplasm] + diacetyl [nucleus] + NADH [nucleus] -> NAD [nucleus] + (R)-acetoin [nucleus]
   Genes: BDH2

1473. ATP transport
   ATP [cytoplasm] + ADP [vacuole] <-> ADP [cytoplasm] + ATP [vacuole]

1474. O-acetyl-L-serine transport
   O-acetyl-L-serine [cytoplasm] <-> O-acetyl-L-serine [mitochondrion]

1475. hydrogen sulfide transport
   hydrogen sulfide [cytoplasm] <-> hydrogen sulfide [mitochondrion]

1476. L-cysteinylglycine transport
   H+ [cytoplasm] + L-cysteinylglycine [cytoplasm] <-> H+ [mitochondrion] + L-cysteinylglycine [mitochondrion]

1477. ATP transport
   ATP [cytoplasm] + ADP [endoplasmic reticulum membrane] <-> ADP [cytoplasm] + ATP [endoplasmic reticulum membrane]

1478. sulphite transport
   sulphite [cytoplasm] <-> sulphite [mitochondrion]

1479. UDP-D-glucose transport
   UDP-D-glucose [cytoplasm] <-> UDP-D-glucose [endoplasmic reticulum]

1480. UDP-N-acetyl-alpha-D-glucosamine transport
   UDP-N-acetyl-alpha-D-glucosamine [cytoplasm] <-> UDP-N-acetyl-alpha-D-glucosamine [Golgi]

1481. UDP-N-acetylglucosamine transporter YEA4
   UDP-N-acetyl-alpha-D-glucosamine [Golgi] -> UDP-N-acetyl-alpha-D-glucosamine [endoplasmic reticulum]
   Genes: YEA4

1482. UDP-N-acetylglucosamine transporter YEA4
   UDP-N-acetyl-alpha-D-glucosamine [endoplasmic reticulum] -> UDP-N-acetyl-alpha-D-glucosamine [Golgi]
   Genes: YEA4

1483. SAM transporting into nucleus
   NADPH [cytoplasm] -> NADPH [nucleus]

1484. SAM transporting from nucleus
   NADPH [nucleus] -> NADPH [cytoplasm]

1485. GTP transporting into nucleus
   GTP [cytoplasm] -> GTP [nucleus]

1486. GTP transporting from nucleus
   GTP [nucleus] -> GTP [cytoplasm]

1487. GTP transporting into er
   GTP [cytoplasm] -> GTP [endoplasmic reticulum]

1488. GTP transporting from er
   GTP [endoplasmic reticulum] -> GTP [cytoplasm]

1489. GTP transporting into g
   GTP [cytoplasm] -> GTP [Golgi]

1490. GTP transporting from g
   GTP [Golgi] -> GTP [cytoplasm]

1491. diphosphate transporting into nucleus
   diphosphate [cytoplasm] -> diphosphate [nucleus]

1492. diphosphate transporting from nucleus
   diphosphate [nucleus] -> diphosphate [cytoplasm]

1493. phosphate transporting into nucleus
   phosphate [cytoplasm] -> phosphate [nucleus]

1494. phosphate transporting from nucleus
   phosphate [nucleus] -> phosphate [cytoplasm]

1495. GDP transporting into mitochondrion
   GDP [cytoplasm] -> GDP [mitochondrion]

1496. GDP transporting into er
   GDP [cytoplasm] -> GDP [endoplasmic reticulum]

1497. GDP transporting from er
   GDP [endoplasmic reticulum] -> GDP [cytoplasm]

1498. GDP transporting into g
   GDP [cytoplasm] -> GDP [Golgi]

1499. CMP transporting into mitochondrion
   CMP [cytoplasm] -> CMP [mitochondrion]

1500. ADP transporting into mitochondrion
   ADP [cytoplasm] -> ADP [mitochondrion]

1501. prenyl diphosphate transporting into mitochondrion
   prenyl diphosphate [cytoplasm] -> prenyl diphosphate [mitochondrion]

1502. GPD FLippase
   dolichyl beta-D-glucosyl phosphate [cytoplasm] -> dolichyl beta-D-glucosyl phosphate [endoplasmic reticulum]

1503. phospate transport
   phosphate [endoplasmic reticulum] <-> phosphate [cytoplasm]

1504. fadH2 transport
   FADH2 [cytoplasm] -> FADH2 [endoplasmic reticulum]
   Genes: FLC1

1505. fadH2 transport
   FADH2 [cytoplasm] -> FADH2 [endoplasmic reticulum]
   Genes: FLC2

1506. fad transport
   FAD [endoplasmic reticulum] -> FAD [cytoplasm]

1507. transport_h2o2 from c to er
   hydrogen peroxide [endoplasmic reticulum] <-> hydrogen peroxide [cytoplasm]

1508. GPI-anchor assembly
   6-(alpha-D-glucosaminyl)-1-phosphatidyl-1D-myo-inositol [cytoplasm] -> 6-(alpha-D-glucosaminyl)-1-phosphatidyl-1D-myo-inositol [endoplasmic reticulum]

1509. DAG(16:0,26:0) transport
   diglyceride (1-26:0, 2-16:0) [endoplasmic reticulum] -> diglyceride (1-26:0, 2-16:0) [lipid particle]

1510. r_0001_1_complex_formation
   2 YEL039C_folding [mitochondrion] + YDL174C_folding [mitochondrion] -> r_0001_1_complex [cytoplasm]

1511. r_0001_2_complex_formation
   YDL174C_folding [mitochondrion] + 2 YJR048W_folding [mitochondrion] -> r_0001_2_complex [cytoplasm]

1512. r_0001_3_complex_formation
   2 YEL039C_folding [mitochondrion] + YEL071W_folding [cytoplasm] -> r_0001_3_complex [cytoplasm]

1513. r_0001_4_complex_formation
   2 YJR048W_folding [mitochondrion] + YEL071W_folding [cytoplasm] -> r_0001_4_complex [cytoplasm]

1514. r_0002_1_complex_formation
   2 YEL039C_folding [mitochondrion] + YDL178W_folding [mitochondrion] -> r_0002_1_complex [cytoplasm]

1515. r_0002_2_complex_formation
   2 YJR048W_folding [mitochondrion] + YDL178W_folding [mitochondrion] -> r_0002_2_complex [cytoplasm]

1516. r_0004_1_complex_formation
   2 YEL039C_folding [mitochondrion] + 4 YML054C_folding [mitochondrion] -> r_0004_1_complex [cytoplasm]

1517. r_0004_2_complex_formation
   2 YJR048W_folding [mitochondrion] + 4 YML054C_folding [mitochondrion] -> r_0004_2_complex [cytoplasm]

1518. r_0005_3_complex_formation
   YLR342W_folding [mitochondrion] + YCR034W_folding [endoplasmic reticulum] -> r_0005_3_complex [cytoplasm]

1519. r_0012_fwd_complex_formation
   6 YHR037W_folding [mitochondrion] -> r_0012_fwd_complex [cytoplasm]

1520. r_0012_rvs_complex_formation
   6 YHR037W_folding [mitochondrion] -> r_0012_rvs_complex [cytoplasm]

1521. r_0016_1_complex_formation
   2 YMR108W_folding [mitochondrion] + 2 YCL009C_folding [mitochondrion] -> r_0016_1_complex [cytoplasm]

1522. r_0016_2_complex_formation
   2 YMR108W_folding [mitochondrion] -> r_0016_2_complex [cytoplasm]

1523. r_0017_complex_formation
   YNL256W_folding [mitochondrion] -> r_0017_complex [cytoplasm]

1524. r_0018_1_fwd_complex_formation
   YER152C_folding [nucleus] -> r_0018_1_fwd_complex [cytoplasm]

1525. r_0018_1_rvs_complex_formation
   YER152C_folding [nucleus] -> r_0018_1_rvs_complex [cytoplasm]

1526. r_0020_1_complex_formation
   YDR035W_folding [nucleus] -> r_0020_1_complex [cytoplasm]

1527. r_0020_2_complex_formation
   2 YBR249C_folding [nucleus] -> r_0020_2_complex [cytoplasm]

1528. r_0021_complex_formation
   YML110C_folding [mitochondrion] + YDR204W_folding [mitochondrion] + YGL119W_folding [mitochondrion] + YGR255C_folding [mitochondrion] + YLR201C_folding [mitochondrion] + YOL096C_folding [mitochondrion] + YOR125C_folding [mitochondrion] -> r_0021_complex [cytoplasm]

1529. r_0022_complex_formation
   YML110C_folding [mitochondrion] + YDR204W_folding [mitochondrion] + YGL119W_folding [mitochondrion] + YGR255C_folding [mitochondrion] + YLR201C_folding [mitochondrion] + YOL096C_folding [mitochondrion] + YOR125C_folding [mitochondrion] -> r_0022_complex [cytoplasm]

1530. r_0024_2_complex_formation
   YOR108W_folding [mitochondrion] -> r_0024_2_complex [cytoplasm]

1531. r_0026_1_complex_formation
   YHR208W_folding [mitochondrion] -> r_0026_1_complex [cytoplasm]

1532. r_0027_fwd_complex_formation
   YDR234W_folding [mitochondrion] -> r_0027_fwd_complex [cytoplasm]

1533. r_0027_rvs_complex_formation
   YDR234W_folding [mitochondrion] -> r_0027_rvs_complex [cytoplasm]

1534. r_0028_complex_formation
   YPR001W_folding [mitochondrion] -> r_0028_complex [cytoplasm]

1535. r_0030_complex_formation
   YHR208W_folding [mitochondrion] -> r_0030_complex [cytoplasm]

1536. r_0038_complex_formation
   YDR487C_folding [mitochondrion] -> r_0038_complex [cytoplasm]

1537. r_0042_1_complex_formation
   2 YBR249C_folding [nucleus] -> r_0042_1_complex [cytoplasm]

1538. r_0042_2_complex_formation
   YDR035W_folding [nucleus] -> r_0042_2_complex [cytoplasm]

1539. r_0043_1_complex_formation
   YPL252C_folding [mitochondrion] -> r_0043_1_complex [cytoplasm]

1540. r_0043_2_complex_formation
   YDR376W_folding [mitochondrion] -> r_0043_2_complex [cytoplasm]

1541. r_0044_complex_formation
   2 YDR539W_folding [cytoplasm] + YDR538W_folding [mitochondrion] -> r_0044_complex [cytoplasm]

1542. r_0057_complex_formation
   YKR009C_folding [peroxisome] -> r_0057_complex [cytoplasm]

1543. r_0063_complex_formation
   YBR176W_folding [mitochondrion] -> r_0063_complex [cytoplasm]

1544. r_0064_1_complex_formation
   YDL080C_folding [nucleus] -> r_0064_1_complex [cytoplasm]

1545. r_0069_complex_formation
   YCR053W_folding [nucleus] -> r_0069_complex [cytoplasm]

1546. r_0072_complex_formation
   YDL080C_folding [nucleus] -> r_0072_complex [cytoplasm]

1547. r_0076_1_complex_formation
   YER037W_folding [nucleus] -> r_0076_1_complex [cytoplasm]

1548. r_0078_1_complex_formation
   YER037W_folding [nucleus] -> r_0078_1_complex [cytoplasm]

1549. r_0080_1_complex_formation
   YGL125W_folding [mitochondrion] -> r_0080_1_complex [cytoplasm]

1550. r_0081_complex_formation
   2 YDR232W_folding [mitochondrion] -> r_0081_complex [cytoplasm]

1551. r_0084_complex_formation
   YER183C_folding [mitochondrion] -> r_0084_complex [cytoplasm]

1552. r_0096_complex_formation
   YLR355C_folding [mitochondrion] -> r_0096_complex [cytoplasm]

1553. r_0097_1_complex_formation
   2 YMR108W_folding [mitochondrion] + 2 YCL009C_folding [mitochondrion] -> r_0097_1_complex [cytoplasm]

1554. r_0097_2_complex_formation
   2 YMR108W_folding [mitochondrion] -> r_0097_2_complex [cytoplasm]

1555. r_0099_fwd_complex_formation
   YKL192C_folding [mitochondrion] -> r_0099_fwd_complex [cytoplasm]

1556. r_0099_rvs_complex_formation
   YKL192C_folding [mitochondrion] -> r_0099_rvs_complex [cytoplasm]

1557. r_0100_complex_formation
   2 YIL160C_folding [mitochondrion] -> r_0100_complex [cytoplasm]

1558. r_0101_complex_formation
   2 YIL160C_folding [mitochondrion] -> r_0101_complex [cytoplasm]

1559. r_0102_complex_formation
   2 YIL160C_folding [mitochondrion] -> r_0102_complex [cytoplasm]

1560. r_0105_complex_formation
   2 YIL160C_folding [mitochondrion] -> r_0105_complex [cytoplasm]

1561. r_0106_complex_formation
   2 YIL160C_folding [mitochondrion] -> r_0106_complex [cytoplasm]

1562. r_0107_complex_formation
   2 YIL160C_folding [mitochondrion] -> r_0107_complex [cytoplasm]

1563. r_0108_complex_formation
   2 YMR207C_folding [mitochondrion] -> r_0108_complex [cytoplasm]

1564. r_0115_complex_formation
   4 YER069W_folding [mitochondrion] -> r_0115_complex [cytoplasm]

1565. r_0116_3_complex_formation
   YBR092C_folding [endoplasmic reticulum] -> r_0116_3_complex [cytoplasm]

1566. r_0118_complex_formation
   YOL140W_folding [mitochondrion] -> r_0118_complex [cytoplasm]

1567. r_0119_complex_formation
   YPL148C_folding [mitochondrion] -> r_0119_complex [cytoplasm]

1568. r_0120_complex_formation
   YGL205W_folding [peroxisome] -> r_0120_complex [cytoplasm]

1569. r_0121_complex_formation
   YGL205W_folding [peroxisome] -> r_0121_complex [cytoplasm]

1570. r_0122_complex_formation
   YGL205W_folding [peroxisome] -> r_0122_complex [cytoplasm]

1571. r_0123_complex_formation
   YGL205W_folding [peroxisome] -> r_0123_complex [cytoplasm]

1572. r_0124_complex_formation
   YGL205W_folding [peroxisome] -> r_0124_complex [cytoplasm]

1573. r_0125_complex_formation
   YGL205W_folding [peroxisome] -> r_0125_complex [cytoplasm]

1574. r_0142_complex_formation
   YJR105W_folding [nucleus] -> r_0142_complex [cytoplasm]

1575. r_0145_complex_formation
   YOL052C_folding [nucleus] -> r_0145_complex [cytoplasm]

1576. r_0149_complex_formation
   YER170W_folding [mitochondrion] -> r_0149_complex [cytoplasm]

1577. r_0150_fwd_complex_formation
   YER170W_folding [mitochondrion] -> r_0150_fwd_complex [cytoplasm]

1578. r_0150_rvs_complex_formation
   YER170W_folding [mitochondrion] -> r_0150_rvs_complex [cytoplasm]

1579. r_0155_complex_formation
   YGR247W_folding [Golgi] -> r_0155_complex [cytoplasm]

1580. r_0156_complex_formation
   2 YFL030W_folding [mitochondrion] -> r_0156_complex [cytoplasm]

1581. r_0158_2_complex_formation
   YOR377W_folding [endoplasmic reticulum] -> r_0158_2_complex [cytoplasm]

1582. r_0159_2_complex_formation
   YOR377W_folding [endoplasmic reticulum] -> r_0159_2_complex [cytoplasm]

1583. r_0160_2_complex_formation
   YOR377W_folding [endoplasmic reticulum] -> r_0160_2_complex [cytoplasm]

1584. r_0161_2_complex_formation
   YOR377W_folding [endoplasmic reticulum] -> r_0161_2_complex [cytoplasm]

1585. r_0162_2_complex_formation
   YOR377W_folding [endoplasmic reticulum] -> r_0162_2_complex [cytoplasm]

1586. r_0165_1_complex_formation
   YGL256W_folding [mitochondrion] -> r_0165_1_complex [cytoplasm]

1587. r_0165_2_complex_formation
   YMR083W_folding [mitochondrion] -> r_0165_2_complex [cytoplasm]

1588. r_0166_1_complex_formation
   4 YBR145W_folding [nucleus] -> r_0166_1_complex [cytoplasm]

1589. r_0167_1_complex_formation
   YGL256W_folding [mitochondrion] -> r_0167_1_complex [cytoplasm]

1590. r_0167_2_complex_formation
   YMR083W_folding [mitochondrion] -> r_0167_2_complex [cytoplasm]

1591. r_0169_1_complex_formation
   4 YBR145W_folding [nucleus] -> r_0169_1_complex [cytoplasm]

1592. r_0170_1_complex_formation
   YGL256W_folding [mitochondrion] -> r_0170_1_complex [cytoplasm]

1593. r_0170_2_complex_formation
   YMR083W_folding [mitochondrion] -> r_0170_2_complex [cytoplasm]

1594. r_0172_1_complex_formation
   YMR110C_folding [mitochondrion] -> r_0172_1_complex [cytoplasm]

1595. r_0174_complex_formation
   YOR374W_folding [mitochondrion] -> r_0174_complex [cytoplasm]

1596. r_0175_1_complex_formation
   YER073W_folding [mitochondrion] -> r_0175_1_complex [cytoplasm]

1597. r_0175_2_complex_formation
   YOR374W_folding [mitochondrion] -> r_0175_2_complex [cytoplasm]

1598. r_0176_complex_formation
   YOR374W_folding [mitochondrion] -> r_0176_complex [cytoplasm]

1599. r_0178_1_complex_formation
   YER073W_folding [mitochondrion] -> r_0178_1_complex [cytoplasm]

1600. r_0178_2_complex_formation
   YOR374W_folding [mitochondrion] -> r_0178_2_complex [cytoplasm]

1601. r_0179_1_complex_formation
   4 YBR145W_folding [nucleus] -> r_0179_1_complex [cytoplasm]

1602. r_0180_1_complex_formation
   YGL256W_folding [mitochondrion] -> r_0180_1_complex [cytoplasm]

1603. r_0180_2_complex_formation
   YMR083W_folding [mitochondrion] -> r_0180_2_complex [cytoplasm]

1604. r_0182_1_complex_formation
   4 YBR145W_folding [nucleus] -> r_0182_1_complex [cytoplasm]

1605. r_0183_1_complex_formation
   YGL256W_folding [mitochondrion] -> r_0183_1_complex [cytoplasm]

1606. r_0183_2_complex_formation
   YMR083W_folding [mitochondrion] -> r_0183_2_complex [cytoplasm]

1607. r_0186_1_complex_formation
   4 YBR145W_folding [nucleus] -> r_0186_1_complex [cytoplasm]

1608. r_0187_1_complex_formation
   YGL256W_folding [mitochondrion] -> r_0187_1_complex [cytoplasm]

1609. r_0187_2_complex_formation
   YMR083W_folding [mitochondrion] -> r_0187_2_complex [cytoplasm]

1610. r_0192_6_complex_formation
   YNL029C_folding [endoplasmic reticulum] -> r_0192_6_complex [cytoplasm]

1611. r_0198_2_complex_formation
   YGR287C_folding [mitochondrion] -> r_0198_2_complex [cytoplasm]

1612. r_0199_2_complex_formation
   YMR293C_folding [mitochondrion] -> r_0199_2_complex [cytoplasm]

1613. r_0201_complex_formation
   YOR374W_folding [mitochondrion] -> r_0201_complex [cytoplasm]

1614. r_0202_complex_formation
   YDR354W_folding [nucleus] -> r_0202_complex [cytoplasm]

1615. r_0206_complex_formation
   YPL111W_folding [nucleus] -> r_0206_complex [cytoplasm]

1616. r_0210_complex_formation
   YHR091C_folding [mitochondrion] -> r_0210_complex [cytoplasm]

1617. r_0213_complex_formation
   YCR024C_folding [mitochondrion] -> r_0213_complex [cytoplasm]

1618. r_0217_complex_formation
   YKL106W_folding [mitochondrion] -> r_0217_complex [cytoplasm]

1619. r_0221_complex_formation
   YPL104W_folding [mitochondrion] -> r_0221_complex [cytoplasm]

1620. r_0222_complex_formation
   YDR530C_folding [nucleus] -> r_0222_complex [cytoplasm]

1621. r_0223_complex_formation
   YCL050C_folding [nucleus] -> r_0223_complex [cytoplasm]

1622. r_0224_complex_formation
   YCL050C_folding [nucleus] -> r_0224_complex [cytoplasm]

1623. r_0229_fwd_complex_formation
   YGR286C_folding [mitochondrion] -> r_0229_fwd_complex [cytoplasm]

1624. r_0229_rvs_complex_formation
   YGR286C_folding [mitochondrion] -> r_0229_rvs_complex [cytoplasm]

1625. r_0231_complex_formation
   YNL280C_folding [endoplasmic reticulum] -> r_0231_complex [cytoplasm]

1626. r_0233_complex_formation
   YMR015C_folding [endoplasmic reticulum] -> r_0233_complex [cytoplasm]

1627. r_0244_complex_formation
   YGL012W_folding [endoplasmic reticulum] -> r_0244_complex [cytoplasm]

1628. r_0252_1_complex_formation
   YAR035W_folding [mitochondrion] -> r_0252_1_complex [cytoplasm]

1629. r_0253_complex_formation
   YML042W_folding [mitochondrion] -> r_0253_complex [cytoplasm]

1630. r_0254_complex_formation
   YML042W_folding [mitochondrion] -> r_0254_complex [cytoplasm]

1631. r_0256_complex_formation
   4 YDR256C_folding [mitochondrion] -> r_0256_complex [cytoplasm]

1632. r_0278_complex_formation
   2 YPR060C_folding [nucleus] -> r_0278_complex [cytoplasm]

1633. r_0281_2_complex_formation
   YMR101C_folding [lipid particle] -> r_0281_2_complex [cytoplasm]

1634. r_0282_2_complex_formation
   YMR101C_folding [lipid particle] -> r_0282_2_complex [cytoplasm]

1635. r_0283_2_complex_formation
   YMR101C_folding [lipid particle] -> r_0283_2_complex [cytoplasm]

1636. r_0284_2_complex_formation
   YMR101C_folding [lipid particle] -> r_0284_2_complex [cytoplasm]

1637. r_0285_2_complex_formation
   YMR101C_folding [lipid particle] -> r_0285_2_complex [cytoplasm]

1638. r_0286_2_complex_formation
   YMR101C_folding [lipid particle] -> r_0286_2_complex [cytoplasm]

1639. r_0287_2_complex_formation
   YMR101C_folding [lipid particle] -> r_0287_2_complex [cytoplasm]

1640. r_0288_2_complex_formation
   YMR101C_folding [lipid particle] -> r_0288_2_complex [cytoplasm]

1641. r_0289_2_complex_formation
   YMR101C_folding [lipid particle] -> r_0289_2_complex [cytoplasm]

1642. r_0290_2_complex_formation
   YMR101C_folding [lipid particle] -> r_0290_2_complex [cytoplasm]

1643. r_0291_2_complex_formation
   YMR101C_folding [lipid particle] -> r_0291_2_complex [cytoplasm]

1644. r_0292_2_complex_formation
   YMR101C_folding [lipid particle] -> r_0292_2_complex [cytoplasm]

1645. r_0293_2_complex_formation
   YMR101C_folding [lipid particle] -> r_0293_2_complex [cytoplasm]

1646. r_0294_2_fwd_complex_formation
   YMR101C_folding [lipid particle] -> r_0294_2_fwd_complex [cytoplasm]

1647. r_0294_2_rvs_complex_formation
   YMR101C_folding [lipid particle] -> r_0294_2_rvs_complex [cytoplasm]

1648. r_0295_2_fwd_complex_formation
   YMR101C_folding [lipid particle] -> r_0295_2_fwd_complex [cytoplasm]

1649. r_0295_2_rvs_complex_formation
   YMR101C_folding [lipid particle] -> r_0295_2_rvs_complex [cytoplasm]

1650. r_0296_2_complex_formation
   YMR101C_folding [lipid particle] -> r_0296_2_complex [cytoplasm]

1651. r_0297_2_complex_formation
   YMR101C_folding [lipid particle] -> r_0297_2_complex [cytoplasm]

1652. r_0298_2_complex_formation
   YMR101C_folding [lipid particle] -> r_0298_2_complex [cytoplasm]

1653. r_0299_2_complex_formation
   YMR101C_folding [lipid particle] -> r_0299_2_complex [cytoplasm]

1654. r_0300_1_complex_formation
   YNR001C_folding [mitochondrion] -> r_0300_1_complex [cytoplasm]

1655. r_0300_2_complex_formation
   YPR001W_folding [mitochondrion] -> r_0300_2_complex [cytoplasm]

1656. r_0306_1_complex_formation
   YBL039C_folding [vacuole] -> r_0306_1_complex [cytoplasm]

1657. r_0307_1_complex_formation
   YBL039C_folding [vacuole] -> r_0307_1_complex [cytoplasm]

1658. r_0314_complex_formation
   4 YLR245C_folding [nucleus] -> r_0314_complex [cytoplasm]

1659. r_0318_complex_formation
   2 YPR062W_folding [nucleus] -> r_0318_complex [cytoplasm]

1660. r_0319_fwd_complex_formation
   YML086C_folding [mitochondrion] -> r_0319_fwd_complex [cytoplasm]

1661. r_0319_rvs_complex_formation
   YML086C_folding [mitochondrion] -> r_0319_rvs_complex [cytoplasm]

1662. r_0329_complex_formation
   4 YLR245C_folding [nucleus] -> r_0329_complex [cytoplasm]

1663. r_0330_fwd_complex_formation
   2 YDR454C_folding [nucleus] -> r_0330_fwd_complex [cytoplasm]

1664. r_0330_rvs_complex_formation
   2 YDR454C_folding [nucleus] -> r_0330_rvs_complex [cytoplasm]

1665. r_0334_complex_formation
   YDR196C_folding [endoplasmic reticulum] -> r_0334_complex [cytoplasm]

1666. r_0347_complex_formation
   YNL256W_folding [mitochondrion] -> r_0347_complex [cytoplasm]

1667. r_0349_fwd_complex_formation
   YLR420W_folding [nucleus] -> r_0349_fwd_complex [cytoplasm]

1668. r_0349_rvs_complex_formation
   YLR420W_folding [nucleus] -> r_0349_rvs_complex [cytoplasm]

1669. r_0350_complex_formation
   YNL256W_folding [mitochondrion] -> r_0350_complex [cytoplasm]

1670. r_0351_complex_formation
   YNL256W_folding [mitochondrion] -> r_0351_complex [cytoplasm]

1671. r_0352_complex_formation
   YJR016C_folding [mitochondrion] -> r_0352_complex [cytoplasm]

1672. r_0353_complex_formation
   YJR016C_folding [mitochondrion] -> r_0353_complex [cytoplasm]

1673. r_0363_complex_formation
   2 YJR057W_folding [nucleus] -> r_0363_complex [cytoplasm]

1674. r_0364_2_complex_formation
   3 YBR252W_folding [nucleus] -> r_0364_2_complex [cytoplasm]

1675. r_0436_complex_formation
   2 YOR176W_folding [mitochondrion] -> r_0436_complex [cytoplasm]

1676. r_0437_1_complex_formation
   2 YEL039C_folding [mitochondrion] + YKR066C_folding [mitochondrion] -> r_0437_1_complex [cytoplasm]

1677. r_0437_2_complex_formation
   2 YJR048W_folding [mitochondrion] + YKR066C_folding [mitochondrion] -> r_0437_2_complex [cytoplasm]

1678. r_0447_fwd_complex_formation
   YBR084W_folding [mitochondrion] -> r_0447_fwd_complex [cytoplasm]

1679. r_0447_rvs_complex_formation
   YBR084W_folding [mitochondrion] -> r_0447_rvs_complex [cytoplasm]

1680. r_0470_complex_formation
   YDL215C_folding [mitochondrion] -> r_0470_complex [cytoplasm]

1681. r_0471_1_complex_formation
   YAL062W_folding [nucleus] -> r_0471_1_complex [cytoplasm]

1682. r_0471_2_complex_formation
   YOR375C_folding [nucleus] -> r_0471_2_complex [cytoplasm]

1683. r_0472_complex_formation
   YDL171C_folding [mitochondrion] -> r_0472_complex [cytoplasm]

1684. r_0473_complex_formation
   2 YOR323C_folding [nucleus] -> r_0473_complex [cytoplasm]

1685. r_0480_complex_formation
   YOL033W_folding [mitochondrion] -> r_0480_complex [cytoplasm]

1686. r_0483_2_fwd_complex_formation
   YBR244W_folding [nucleus] -> r_0483_2_fwd_complex [cytoplasm]

1687. r_0483_2_rvs_complex_formation
   YBR244W_folding [nucleus] -> r_0483_2_rvs_complex [cytoplasm]

1688. r_0483_6_fwd_complex_formation
   YKL026C_folding [mitochondrion] -> r_0483_6_fwd_complex [cytoplasm]

1689. r_0483_6_rvs_complex_formation
   YKL026C_folding [mitochondrion] -> r_0483_6_rvs_complex [cytoplasm]

1690. r_0484_fwd_complex_formation
   YPL059W_folding [mitochondrion] -> r_0484_fwd_complex [cytoplasm]

1691. r_0484_rvs_complex_formation
   YPL059W_folding [mitochondrion] -> r_0484_rvs_complex [cytoplasm]

1692. r_0490_complex_formation
   YIL155C_folding [mitochondrion] -> r_0490_complex [cytoplasm]

1693. r_0499_complex_formation
   YDR408C_folding [nucleus] -> r_0499_complex [cytoplasm]

1694. r_0503_fwd_complex_formation
   YBR263W_folding [mitochondrion] -> r_0503_fwd_complex [cytoplasm]

1695. r_0503_rvs_complex_formation
   YBR263W_folding [mitochondrion] -> r_0503_rvs_complex [cytoplasm]

1696. r_0524_complex_formation
   YGR267C_folding [nucleus] -> r_0524_complex [cytoplasm]

1697. r_0525_complex_formation
   YBL033C_folding [nucleus] -> r_0525_complex [cytoplasm]

1698. r_0528_complex_formation
   2 YDR454C_folding [nucleus] -> r_0528_complex [cytoplasm]

1699. r_0529_fwd_complex_formation
   2 YDR454C_folding [nucleus] -> r_0529_fwd_complex [cytoplasm]

1700. r_0529_rvs_complex_formation
   2 YDR454C_folding [nucleus] -> r_0529_rvs_complex [cytoplasm]

1701. r_0530_1_complex_formation
   YER141W_folding [mitochondrion] -> r_0530_1_complex [cytoplasm]

1702. r_0530_2_complex_formation
   YPL252C_folding [mitochondrion] + YDR376W_folding [mitochondrion] -> r_0530_2_complex [cytoplasm]

1703. r_0531_complex_formation
   YPL172C_folding [mitochondrion] -> r_0531_complex [cytoplasm]

1704. r_0532_complex_formation
   YML110C_folding [mitochondrion] + YDR204W_folding [mitochondrion] + YGL119W_folding [mitochondrion] + YGR255C_folding [mitochondrion] + YLR201C_folding [mitochondrion] + YOL096C_folding [mitochondrion] + YOR125C_folding [mitochondrion] -> r_0532_complex [cytoplasm]

1705. r_0533_3_complex_formation
   YGL253W_folding [nucleus] -> r_0533_3_complex [cytoplasm]

1706. r_0534_4_complex_formation
   YGL253W_folding [nucleus] -> r_0534_4_complex [cytoplasm]

1707. r_0535_3_complex_formation
   YGL253W_folding [nucleus] -> r_0535_3_complex [cytoplasm]

1708. r_0541_complex_formation
   2 YBR034C_folding [nucleus] -> r_0541_complex [cytoplasm]

1709. r_0542_1_fwd_complex_formation
   YJL200C_folding [mitochondrion] -> r_0542_1_fwd_complex [cytoplasm]

1710. r_0542_1_rvs_complex_formation
   YJL200C_folding [mitochondrion] -> r_0542_1_rvs_complex [cytoplasm]

1711. r_0542_2_fwd_complex_formation
   YDR234W_folding [mitochondrion] -> r_0542_2_fwd_complex [cytoplasm]

1712. r_0542_2_rvs_complex_formation
   YDR234W_folding [mitochondrion] -> r_0542_2_rvs_complex [cytoplasm]

1713. r_0543_1_complex_formation
   YDL131W_folding [mitochondrion] -> r_0543_1_complex [cytoplasm]

1714. r_0545_complex_formation
   YIL094C_folding [mitochondrion] -> r_0545_complex [cytoplasm]

1715. r_0546_complex_formation
   2 YJR139C_folding [nucleus] -> r_0546_complex [cytoplasm]

1716. r_0547_complex_formation
   2 YJR139C_folding [nucleus] -> r_0547_complex [cytoplasm]

1717. r_0554_complex_formation
   YOR040W_folding [mitochondrion] -> r_0554_complex [cytoplasm]

1718. r_0555_complex_formation
   YNR041C_folding [mitochondrion] -> r_0555_complex [cytoplasm]

1719. r_0557_complex_formation
   YDL205C_folding [nucleus] -> r_0557_complex [cytoplasm]

1720. r_0559_complex_formation
   YML126C_folding [nucleus] -> r_0559_complex [cytoplasm]

1721. r_0560_complex_formation
   YML126C_folding [nucleus] -> r_0560_complex [cytoplasm]

1722. r_0569_complex_formation
   YMR267W_folding [mitochondrion] -> r_0569_complex [cytoplasm]

1723. r_0571_complex_formation
   YDR315C_folding [nucleus] -> r_0571_complex [cytoplasm]

1724. r_0572_complex_formation
   YDR173C_folding [nucleus] -> r_0572_complex [cytoplasm]

1725. r_0573_complex_formation
   YDR173C_folding [nucleus] -> r_0573_complex [cytoplasm]

1726. r_0574_complex_formation
   YDR173C_folding [nucleus] -> r_0574_complex [cytoplasm]

1727. r_0575_complex_formation
   YDR173C_folding [nucleus] -> r_0575_complex [cytoplasm]

1728. r_0658_complex_formation
   4 YNL037C_folding [mitochondrion] + 4 YOR136W_folding [mitochondrion] -> r_0658_complex [cytoplasm]

1729. r_0664_fwd_complex_formation
   YHR208W_folding [mitochondrion] -> r_0664_fwd_complex [cytoplasm]

1730. r_0664_rvs_complex_formation
   YHR208W_folding [mitochondrion] -> r_0664_rvs_complex [cytoplasm]

1731. r_0666_complex_formation
   YPL040C_folding [mitochondrion] -> r_0666_complex [cytoplasm]

1732. r_0668_fwd_complex_formation
   YGR244C_folding [mitochondrion] + YOR142W_folding [mitochondrion] -> r_0668_fwd_complex [cytoplasm]

1733. r_0668_rvs_complex_formation
   YGR244C_folding [mitochondrion] + YOR142W_folding [mitochondrion] -> r_0668_rvs_complex [cytoplasm]

1734. r_0669_complex_formation
   YLR355C_folding [mitochondrion] -> r_0669_complex [cytoplasm]

1735. r_0671_complex_formation
   YBL098W_folding [mitochondrion] -> r_0671_complex [cytoplasm]

1736. r_0672_fwd_complex_formation
   6 YHR037W_folding [mitochondrion] -> r_0672_fwd_complex [cytoplasm]

1737. r_0672_rvs_complex_formation
   6 YHR037W_folding [mitochondrion] -> r_0672_rvs_complex [cytoplasm]

1738. r_0673_fwd_complex_formation
   6 YHR037W_folding [mitochondrion] -> r_0673_fwd_complex [cytoplasm]

1739. r_0673_rvs_complex_formation
   6 YHR037W_folding [mitochondrion] -> r_0673_rvs_complex [cytoplasm]

1740. r_0674_fwd_complex_formation
   YLR089C_folding [mitochondrion] -> r_0674_fwd_complex [cytoplasm]

1741. r_0674_rvs_complex_formation
   YLR089C_folding [mitochondrion] -> r_0674_rvs_complex [cytoplasm]

1742. r_0676_fwd_complex_formation
   4 YMR226C_folding [nucleus] -> r_0676_fwd_complex [cytoplasm]

1743. r_0676_rvs_complex_formation
   4 YMR226C_folding [nucleus] -> r_0676_rvs_complex [cytoplasm]

1744. r_0682_complex_formation
   YKL106W_folding [mitochondrion] -> r_0682_complex [cytoplasm]

1745. r_0689_complex_formation
   YCL064C_folding [mitochondrion] -> r_0689_complex [cytoplasm]

1746. r_0690_complex_formation
   4 YMR226C_folding [nucleus] -> r_0690_complex [cytoplasm]

1747. r_0692_complex_formation
   YCL064C_folding [mitochondrion] -> r_0692_complex [cytoplasm]

1748. r_0693_complex_formation
   YER086W_folding [mitochondrion] -> r_0693_complex [cytoplasm]

1749. r_0697_complex_formation
   YML004C_folding [nucleus] -> r_0697_complex [cytoplasm]

1750. r_0698_complex_formation
   YHR072W_folding [endoplasmic reticulum] -> r_0698_complex [cytoplasm]

1751. r_0700_fwd_complex_formation
   YHR208W_folding [mitochondrion] -> r_0700_fwd_complex [cytoplasm]

1752. r_0700_rvs_complex_formation
   YHR208W_folding [mitochondrion] -> r_0700_rvs_complex [cytoplasm]

1753. r_0702_complex_formation
   YLR382C_folding [mitochondrion] -> r_0702_complex [cytoplasm]